Arginine and proline metabolism in Mycobacterium abscessus 5S 0422
Subsystem of AGORA2 Mycobacterium abscessus 5S 0422, a genome-scale metabolic model of Mycobacterium abscessus 5S 0422, version 2.01. It holds 23 reactions and 30 genes.
Reactions are grouped by the subsystem they have in other AGORA2 strains.

1. 5-deoxyadenosine nuclosidase (5DOAN)
   5-Deoxyadenosine + Water => 5-deoxyribose + Adenine  (cytoplasm)

2. acetylglutamate kinase (ACGK), EC 2.7.2.8
   N-acetyl-L-glutamate(2-) + ATP => N-acetyl-L-gamma-glutamyl phosphate(3-) + ADP  (cytoplasm)
   Genes: 1001731.3.1009_19_1.peg
   MetaNetX MNXR382

3. Trans-aconitate methyltransferase (ACONMT), EC 2.1.1.144
   trans-Aconitate + S-Adenosyl-L-methionine => E-3-carboxy-2-pentenedioate 6-methyl ester + S-Adenosyl-L-homocysteine  (cytoplasm)
   Genes: HK05_RS12960
   MetaNetX MNXR441

4. acetylornithine transaminase (ACOTA), EC 2.6.1.11
   N(2)-acetyl-L-ornithine + 2-Oxoglutarate <=> 2-acetamido-5-oxopentanoate + L-glutamate  (cytoplasm)
   Genes: 1001731.3.1010_7.peg
   MetaNetX MNXR30610

5. glutamate 5-kinase (GLU5K), EC 2.7.2.11
   ATP + L-glutamate => ADP + L-Glutamate 5-phosphate  (cytoplasm)
   Genes: 1001731.3.1541.peg
   MetaNetX MNXR32778

6. Glutamate-5-semialdehyde dehydrogenase, reversible (G5SDr), EC 1.2.1.41
   L-Glutamate 5-phosphate + proton + Nicotinamide adenine dinucleotide phosphate - reduced <=> L-Glutamate 5-semialdehyde + Nicotinamide adenine dinucleotide phosphate + hydrogenphosphate  (cytoplasm)
   Genes: 1001731.3.1546.peg
   MetaNetX MNXR2454

7. allophanate hydrolase (ALPHNH), EC 3.5.1.54
   Allophanate + Water + 3 proton => 2 Carbon dioxide + 2 Ammonium  (cytoplasm)
   Genes: HK05_RS18425 or (HK05_RS02235 and HK05_RS02240)
   MetaNetX MNXR81667

8. amidase (AMID), EC 3.5.1.4
   4-Guanidinobutanamide + Water => 4-Guanidinobutanoate + Ammonium  (cytoplasm)
   Genes: HK05_RS13090
   MetaNetX MNXR81677

9. amidase (AMID2), EC 3.5.1.4
   Water + 2-Phenylacetamide => Ammonium + phenylacetate  (cytoplasm)
   Genes: HK05_RS13090
   MetaNetX MNXR81678

10. amidase (AMID4), EC 3.5.1.4
   Acetamide + Water => Acetate + Ammonium  (cytoplasm)
   Genes: HK05_RS13090
   MetaNetX MNXR81680

11. amidase (AMID5), EC 3.5.1.4
   Acrylamide + Water => acrylate + Ammonium  (cytoplasm)
   Genes: HK05_RS13090
   MetaNetX MNXR81681

12. Arginine deiminase (ARGDA), EC 3.5.3.6
   L-arginine + Water => L-citrulline + Ammonium  (cytoplasm)
   Genes: HK05_RS21315
   MetaNetX MNXR81722

13. arginine decarboxylase (ARGDC), EC 4.1.1.19
   L-arginine + proton => agmatinium(2+) + Carbon dioxide  (cytoplasm)
   Genes: HK05_RS15040 or HK05_RS14670
   MetaNetX MNXR778

14. Agmantine deiminase (AGMD), EC 3.5.3.12
   agmatinium(2+) + Water => N-Carbamoylputrescine + Ammonium  (cytoplasm)
   Genes: HK05_RS23955 or HK05_RS14980 or HK05_RS14610
   MetaNetX MNXR81576

15. L-Erythro-4-Hydroxyglutamate:2-Oxoglutarate Aminotransferase (EHGLAT), EC 2.6.1.1
   2-Oxoglutarate + erythro-4-hydroxy-L-glutamate(1-) => 4-hydroxy-2-oxoglutarate(2-) + L-glutamate  (cytoplasm)
   Genes: HK05_RS22795 or HK05_RS06420 or HK05_RS07695 or HK05_RS24450
   MetaNetX MNXR33771

16. 5-Methylthioadenosine Phosphorylase (MTAP), EC 2.4.2.28
   5-Methylthioadenosine + hydrogenphosphate => 5-Methylthio-5-deoxy-D-ribose 1-phosphate + Adenine  (cytoplasm)
   Genes: HK05_RS04225
   Rhea 11855; KEGG R01402; MetaNetX MNXR101745

17. 5-methylthioribose kinase (MTRK), EC 2.7.1.100
   5-Methylthio-D-ribose + ATP => 5-Methylthio-5-deoxy-D-ribose 1-phosphate + ADP + proton  (cytoplasm)
   Genes: HK05_RS08695
   MetaNetX MNXR3651

18. ornithine transaminase (ORNTA), EC 2.6.1.13
   2-Oxoglutarate + Ornithine => L-Glutamate 5-semialdehyde + L-glutamate  (cytoplasm)
   Genes: HK05_RS05135
   MetaNetX MNXR32050

19. L-ProlineNADP+ 5-oxidoreductase (P5CRyr), EC 1.5.1.2
   Nicotinamide adenine dinucleotide phosphate + L-proline <=> 1-Pyrroline-5-carboxylate + 2 proton + Nicotinamide adenine dinucleotide phosphate - reduced  (cytoplasm)
   Genes: HK05_RS03995
   MetaNetX MNXR7299

20. L-ProlineNAD+ 5-Oxidoreductase (PRO1x), EC 1.5.1.2, 1.5.99.8
   Nicotinamide adenine dinucleotide + L-proline => 1-Pyrroline-5-carboxylate + 2 proton + Nicotinamide adenine dinucleotide - reduced  (cytoplasm)
   Genes: HK05_RS03995
   Rhea 14108; KEGG R01248; MetaNetX MNXR102303

21. Proline Dehydrogenase (PROD2), EC 1.5.-.-, 1.5.99.8
   Flavin adenine dinucleotide oxidized + L-proline => 1-Pyrroline-5-carboxylate + Flavin adenine dinucleotide reduced + proton  (cytoplasm)
   Genes: HK05_RS19610
   KEGG R10507; MetaNetX MNXR103187

22. Proline dehydrogenase (trans-4-Hydroxy-L-proline) (PROD3), EC 1.5.99.8
   trans-4-hydroxy-L-proline + Flavin adenine dinucleotide oxidized <=> L-1-Pyrroline-3-hydroxy-5-carboxylate + Flavin adenine dinucleotide reduced + proton  (cytoplasm)
   Genes: HK05_RS19610
   MetaNetX MNXR85051

23. urease (UREA), EC 3.5.1.5
   Water + 2 proton + Urea => Carbon dioxide + 2 Ammonium  (cytoplasm)
   Genes: (HK05_RS21180 and HK05_RS21175 and HK05_RS21185) or (HK05_RS21200 and HK05_RS21190 and HK05_RS21195 and unknown gene)
   MetaNetX MNXR84402

Genes: 1001731.3.1009_19_1.peg, HK05_RS12960, 1001731.3.1010_7.peg, HK05_RS23955, HK05_RS14980, HK05_RS14610, HK05_RS18425, HK05_RS02235, HK05_RS02240, HK05_RS13090, HK05_RS21315, HK05_RS15040, HK05_RS14670, HK05_RS22795, HK05_RS06420, HK05_RS07695, HK05_RS24450, 1001731.3.1546.peg, 1001731.3.1541.peg, HK05_RS04225, HK05_RS08695, HK05_RS05135, HK05_RS03995, HK05_RS19610, HK05_RS21180, HK05_RS21175, HK05_RS21185, HK05_RS21200, HK05_RS21190, HK05_RS21195